Universal-model-MNXref-all (YunliEricHsieh/IMIC): Reactions with no subsystem (part 95 of 226)
Organism: an organism or community that the file does not name
64337 reactions.

25866. MNXR129778_c
   (S)-2-Chloro-1-phenylethanol <-> H(+) + (2S)-2-phenyloxirane + chloride  (cytosol)

25867. MNXR129794_c
   (R)-2-Chloro-1-phenylethanol <-> H(+) + (2S)-2-phenyloxirane + chloride  (cytosol)

25868. MNXR131228_c
   NADH + FAD + styrene + O2 <-> FADH2 + (2S)-2-phenyloxirane + NAD(+) + H2O  (cytosol)

25869. MNXR134566_c
   FAD + styrene + O2 + NADPH <-> (2S)-2-phenyloxirane + NADP(+) + H2O  (cytosol)

25870. MNXR135424_c
   FADH2 + (2S)-2-phenyloxirane + NADP(+) + H2O <-> FAD + styrene + O2 + NADPH  (cytosol)

25871. MNXR134577_c
   CO2 + styrene <-> 3-Isochromanone  (cytosol)

25872. MNXR180011_c
   FADH2 + (2S)-2-phenyloxirane + NADP(+) + H2O <-> FAD + 3 ADP + styrene + O2 + NADPH  (cytosol)

25873. MNXR192182_c
   2 H(+) + FADH2 + styrene + O2 <-> FAD + (2S)-2-phenyloxirane + H2O  (cytosol)

25874. MNXR185770_c
   (2S)-2-phenyloxirane + H2O <-> (1S)-1-phenylethane-1,2-diol  (cytosol)

25875. MNXR172610_c
   NADH + Unknown <-> (1S)-1-phenylethane-1,2-diol + NAD(+)  (cytosol)

25876. MNXR172720_c
   NADH + 1-Phenyl-2-hydroxyethanone <-> (1S)-1-phenylethane-1,2-diol + NAD(+)  (cytosol)

25877. MNXR122465_c
   H(+) + NADH + urate <-> 6,8-dihydroxypurine + NAD(+) + H2O  (cytosol)

25878. MNXR140853_c
   H(+) + NADH + 6,8-dihydroxypurine <-> 8-hydroxypurine + NAD(+) + H2O  (cytosol)

25879. MNXR122466_c
   H(+) + NADH + 8-hydroxypurine <-> 7H-purine + NAD(+) + H2O  (cytosol)

25880. MNXR122468_c
   7H-purine + Acceptor + H2O <-> a reduced unknown two electron carrier + hypoxanthine  (cytosol)

25881. MNXR118767_c
   a [CysO sulfur-carrier protein]-Gly-Gly-adenylate + a sulfurated + a reduced unknown two electron carrier <-> a [CysO sulfur-carrier protein]-thiocarboxylate + AMP + Acceptor + an unsulfurated  (cytosol)

25882. MNXR118847_c
   a reduced unknown two electron carrier + 14alpha-Hydroxy-5beta-cholest-7-ene-3,6-dione <-> 2,22,25-trideoxyecdysone + Acceptor  (cytosol)

25883. MNXR111715_c
   14alpha-Hydroxy-5beta-cholest-7-ene-3,6-dione <-> 2,22,25-trideoxyecdysone  (cytosol)

25884. MNXR118970_c
   a reduced unknown two electron carrier + procyanidin B3 <-> 2 (2R,3S)-catechin + Acceptor  (cytosol)

25885. MNXR132947_c
   Catechin-O-quinone + H2O <-> (2R,3S)-catechin + O2  (cytosol)

25886. MNXR176717_c
   2 (2R,3S)-catechin <-> procyanidin B3  (cytosol)

25887. MNXR179418_c
   NADP(+) + (2R,3S)-catechin <-> (2R,3S,4S)-leucocyanidin + NADPH  (cytosol)

25888. MNXR151988_c
   H(+) + CO2 + succinate + cyanidin + 2 H2O <-> 2-oxoglutarate + (2R,3S,4S)-leucocyanidin + O2  (cytosol)

25889. MNXR144037_c
   CO2 + succinate + Gibberellin A37 open lactone <-> 2 H(+) + 2-oxoglutarate + O2 + gibberellin A15  (cytosol)

25890. MNXR144582_c
   CO2 + succinate + 5-Hydroxylysine <-> 2-oxoglutarate + Protein lysine + O2  (cytosol)

25891. MNXR144595_c
   5-hydroxy-L-kynurenine + 2-oxoglutarate <-> 4-(2-Amino-5-hydroxyphenyl)-2,4-dioxobutanoate + Amino acid  (cytosol)

25892. MNXR109214_c
   6-Hydroxykynurenic acid + H2O <-> 4-(2-Amino-5-hydroxyphenyl)-2,4-dioxobutanoate  (cytosol)

25893. MNXR152401_c
   5-hydroxy-L-kynurenine + oxalo group <-> 4-(2-Amino-5-hydroxyphenyl)-2,4-dioxobutanoate + Amino acid  (cytosol)

25894. MNXR152402_c
   5-hydroxy-L-kynurenine + 2-Oxo acid <-> 4-(2-Amino-5-hydroxyphenyl)-2,4-dioxobutanoate + Amino acid  (cytosol)

25895. MNXR148574_c
   5-L-glutamyl amino acid + Peptide <-> Amino acid + (5-L-Glutamyl)-peptide  (cytosol)

25896. MNXR150384_c
   Aliphatic oxo acid + Amino acid <-> 2-Oxo acid + Homoamino acid  (cytosol)

25897. MNXR146941_c
   L-aspartate + 2-Oxo acid <-> oxaloacetate + alpha-Amino acid  (cytosol)

25898. MNXR133735_c
   NADH + malonyl-CoA + CO2 <-> oxaloacetate + CoA + NAD(+)  (cytosol)

25899. MNXR133959_c
   H(+) + NADH + oxaloacetate <-> (R)-malate + NAD(+)  (cytosol)

25900. MNXR169719_c
   (R)-malate + 2-oxoglutarate <-> oxaloacetate + (R)-2-hydroxyglutarate  (cytosol)

25901. MNXR134505_c
   oxaloacetate + (4S)-4-hydroxy-L-glutamate <-> 4-hydroxy-2-oxoglutarate + D-aspartate  (cytosol)

25902. MNXR146938_c
   pyruvate + glyoxylate <-> 4-hydroxy-2-oxoglutarate  (cytosol)

25903. MNXR148082_c
   2-oxoglutarate + (4S)-4-hydroxy-L-glutamate <-> L-glutamate + 4-hydroxy-2-oxoglutarate  (cytosol)

25904. MNXR133056_c
   L-glutamine hydroxamate + H2O <-> H(+) + hydroxylamine + L-glutamate  (cytosol)

25905. MNXR133074_c
   UTP + ATP + hydroxylamine <-> N4-Hydroxyl-CTP + ADP + phosphate  (cytosol)

25906. MNXR133076_c
   UTP + L-glutamine hydroxamate + ATP + H2O <-> N4-Hydroxyl-CTP + ADP + L-glutamate + phosphate  (cytosol)

25907. MNXR133075_c
   UTP + L-gamma-Glutamyl hydrazide + ATP + H2O <-> N4-Amino-CTP + ADP + L-glutamate + phosphate  (cytosol)

25908. MNXR133073_c
   UTP + ATP + hydrazine <-> N4-Amino-CTP + ADP + phosphate  (cytosol)

25909. MNXR133274_c
   H(+) + gamma-L-glutamyl-(S)-methyl-L-cysteine + ADP + phosphate <-> ATP + L-glutamate + S-methylcysteine  (cytosol)

25910. MNXR133280_c
   L-threonine + ATP + L-glutamate <-> H(+) + ADP + L-gamma-Glu-L-Thr(1-) + phosphate  (cytosol)

25911. MNXR133281_c
   L-gamma-Glutamyl-L-serine + ADP + phosphate <-> ATP + L-serine + L-glutamate  (cytosol)

25912. MNXR131515_c
   L-proline + L-serine <-> Ser-Pro + H2O  (cytosol)

25913. MNXR131782_c
   H(+) + glycerol 1-phosphate + L-serine <-> glycerophosphoserine + H2O  (cytosol)

25914. MNXR131825_c
   diphosphate + Serinyl-AMP <-> ATP + L-serine  (cytosol)

25915. MNXR131905_c
   H(+) + L-aspartate + L-serine <-> Asp-Ser + H2O  (cytosol)

25916. MNXR133222_c
   propanoyl-CoA + L-serine <-> O-Propionyl-L-serine + CoA  (cytosol)

25917. MNXR133706_c
   H(+) + acetate + L-serine <-> N-Acetyl-DL-serine + H2O  (cytosol)

25918. MNXR134035_c
   Succinylserine + H2O <-> 2 H(+) + succinate + L-serine  (cytosol)

25919. MNXR130827_c
   N-Succinyl-L-2-aminoheptanedioate + H2O <-> succinate + 2-aminopimelic acid  (cytosol)

25920. MNXR132222_c
   2,6-diaminopimelate(2-) + succinate <-> N-Succinyl-2,6-diaminoheptanedioate + H2O  (cytosol)

25921. MNXR132543_c
   2 succinate + O2 <-> 2 fumarate + 2 H2O  (cytosol)

25922. MNXR138059_c
   H(+) + fumarate + L-arginine <-> N-(L-Arginino)succinate  (cytosol)

25923. MNXR138060_c
   L-aspartate + ATP + L-citrulline <-> diphosphate + N-(L-Arginino)succinate + AMP  (cytosol)

25924. MNXR138519_c
   2 H(+) + 2-hydroxypenta-2,4-dienoic acid + fumarate <-> 2-hydroxy-6-oxonona-2,4,7-triene-1,9-dioic acid + H2O  (cytosol)

25925. MNXR151207_c
   H(+) + (E)-caffeate + O2 <-> 2-hydroxy-6-oxonona-2,4,7-triene-1,9-dioic acid  (cytosol)

25926. MNXR173058_c
   H(+) + (2E)-3-(2,3-dihydroxyphenyl)prop-2-enoate + O2 <-> 2-hydroxy-6-oxonona-2,4,7-triene-1,9-dioic acid  (cytosol)

25927. MNXR140241_c
   H(+) + (2Z)-2-hydroxypenta-2,4-dienoate + fumarate <-> (2Z,4E,7E)-2-hydroxy-6-oxonona-2,4,7-trienedioate + H2O  (cytosol)

25928. MNXR145219_c
   H(+) + (2E)-2-hydroxypenta-2,4-dienoate + fumarate <-> (2Z,4E,7E)-2-hydroxy-6-oxonona-2,4,7-trienedioate + H2O  (cytosol)

25929. MNXR151209_c
   H(+) + (2Z,4E,7E)-2-hydroxy-6-oxonona-2,4,7-trienedioate <-> (2E)-3-(2,3-dihydroxyphenyl)prop-2-enoate + O2  (cytosol)

25930. MNXR151202_c
   H(+) + NADH + (2E)-3-(2,3-dihydroxyphenyl)prop-2-enoate <-> (2E)-3-(cis-5,6-dihydroxycyclohexa-1,3-dien-1-yl)prop-2-enoate + NAD(+)  (cytosol)

25931. MNXR151205_c
   H(+) + NADH + O2 + (E)-cinnamate <-> (2E)-3-(cis-5,6-dihydroxycyclohexa-1,3-dien-1-yl)prop-2-enoate + NAD(+)  (cytosol)

25932. MNXR122472_c
   NADH + Co-precorrin-6A <-> cobalt-precorrin-6B + NAD(+)  (cytosol)

25933. MNXR122499_c
   3-methylcatechol + nitrite + NAD(+) <-> NADH + 2-nitrotoluene + O2  (cytosol)

25934. MNXR177328_c
   3-methylcatechol + nitrite <-> 2-nitrotoluene + O2  (cytosol)

25935. MNXR122502_c
   3-methyl-4-nitrocatechol + nitrite + NAD(+) <-> NADH + 2,6-dinitrotoluene + O2  (cytosol)

25936. MNXR122508_c
   2 H(+) + NADH + (2Z,4E)-2-amino-5-methyl-muconate <-> NAD(+) + (2Z,4E)-2-amino-5-methyl-muconate semialdehyde + H2O  (cytosol)

25937. MNXR122507_c
   5-methyl-picolinate + H2O <-> (2Z,4E)-2-amino-5-methyl-muconate semialdehyde  (cytosol)

25938. MNXR122509_c
   2-amino-5-methylphenol + O2 <-> H(+) + (2Z,4E)-2-amino-5-methyl-muconate semialdehyde  (cytosol)

25939. MNXR122513_c
   2 H(+) + NADH + (2Z,4Z)-2-amino-5-chlorohexa-2,4-dienedioate <-> NAD(+) + (2Z,4Z)-2-amino-5-chloro-6-oxohexa-2,4-dienoate + H2O  (cytosol)

25940. MNXR150864_c
   H(+) + (2Z,4Z)-2-amino-5-chloro-6-oxohexa-2,4-dienoate <-> O2 + 2-amino-5-chlorophenol  (cytosol)

25941. MNXR121400_c
   CO2 + 2-amino-5-chlorophenol <-> H(+) + 2-amino-5-chlorophenyl carbonate  (cytosol)

25942. MNXR140711_c
   H(+) + 2-amino-5-chlorophenyl carbonate <-> chlorzoxazone + H2O  (cytosol)

25943. MNXR130286_c
   6-Hydroxy-chlorzoxazone + NADP(+) + H2O <-> H(+) + chlorzoxazone + O2 + NADPH  (cytosol)

25944. MNXR122512_c
   1-chloro-4-hydroxylaminobenzene <-> 2-amino-5-chlorophenol  (cytosol)

25945. MNXR150863_c
   O2 + 2-amino-5-chlorophenol <-> 2-amino-5-chloromuconate 6-semialdehyde  (cytosol)

25946. MNXR177332_c
   3 H(+) + NADH + (2E,4E)-2-amino-5-chlorohexa-2,4-dienedioate <-> NAD(+) + 2-amino-5-chloromuconate 6-semialdehyde + H2O  (cytosol)

25947. MNXR122622_c
   2 H(+) + NADH + 2-dehydro-L-idonate <-> L-sorbosone 2,6-lactone + NAD(+) + H2O  (cytosol)

25948. MNXR122477_c
   L-sorbosone 2,6-lactone <-> 1-dehydro-L-sorbose  (cytosol)

25949. MNXR122478_c
   L-sorbosone 1,4-lactone <-> 1-dehydro-L-sorbose  (cytosol)

25950. MNXR177313_c
   L-sorbopyranose + Acceptor <-> a reduced unknown two electron carrier + 1-dehydro-L-sorbose  (cytosol)

25951. MNXR118974_c
   4-amino-5-hydroxymethyl-2-methylpyrimidine + 2-(2-methylpyridin-3-yl)ethanol + a reduced unknown two electron carrier <-> pyrithiamine + Acceptor + H2O  (cytosol)

25952. MNXR118981_c
   CO2 + 10-decarboxymethyl, 10-hydroxyaclacinomycin A + Acceptor + H2O <-> 15-demethoxy-aclacinomycin A + a reduced unknown two electron carrier + O2  (cytosol)

25953. MNXR118980_c
   aclacinomycin A + H2O <-> 15-demethoxy-aclacinomycin A + methanol  (cytosol)

25954. MNXR117487_c
   L-leucino group + methanol <-> C-terminal L-leucine methyl ester residue + H2O  (cytosol)

25955. MNXR118076_c
   cocaine + H2O <-> H(+) + methanol + ecgonine benzoate  (cytosol)

25956. MNXR118978_c
   H(+) + 10-carboxy-13-deoxydaunorubicin + methanol <-> 4-O-methylrhodomycin D + H2O  (cytosol)

25957. MNXR118982_c
   H(+) + 15-demethoxy-epsilon-rhodomycinone + methanol <-> epsilon-rhodomycinone + H2O  (cytosol)

25958. MNXR112766_c
   epsilon-Rhodomycin T <-> epsilon-rhodomycinone  (cytosol)

25959. MNXR134712_c
   aklavinone <-> epsilon-rhodomycinone  (cytosol)

25960. MNXR172203_c
   dTDP-2-deoxyfucose + epsilon-rhodomycinone <-> 2-Deoxyfucosyl-epsilon-rhodomycinone + dTDP  (cytosol)

25961. MNXR160632_c
   P-hydroxybenzoic acid derivative I + GDP-beta-L-fucose + dTDP-beta-L-rhamnose <-> Glycosylated p-HBAD I + GDP + dTDP  (cytosol)

25962. MNXR162425_c
   H(+) + dTDP + phosphoenolpyruvate <-> pyruvate + dTTP  (cytosol)

25963. MNXR133249_c
   o-Nitrobenzenethiol + pyruvate + NH4(+) <-> S-o-Nitrophenyl-L-cysteine + H2O  (cytosol)

25964. MNXR133251_c
   S-ethyl-L-cysteine + H2O <-> pyruvate + ethanethiol + NH4(+)  (cytosol)

25965. MNXR133252_c
   benzylthiol + pyruvate + NH4(+) <-> S-benzyl-L-cysteine + H2O  (cytosol)

25966. MNXR130553_c
   S-Benzyl-L-cysteine S-oxide + NADP(+) + H2O <-> O2 + NADPH + S-benzyl-L-cysteine  (cytosol)

25967. MNXR130630_c
   FSKQ-N-(2,4-dinitrophenyl)ethylenediamine + S-benzyl-L-cysteine <-> S-Benzyl-CFSKQ-N-(2,4-dinitrophenyl)ethylenediamine + H2O  (cytosol)

25968. MNXR171831_c
   glycine + S-benzyl-L-cysteine <-> S-benzyl-L-cysteinylglycine + H2O  (cytosol)

25969. MNXR186283_c
   benzylthiol + 2-aminoprop-2-enoate <-> S-benzyl-L-cysteine  (cytosol)

25970. MNXR133361_c
   H(+) + pyruvate + acetate + NH4(+) <-> O-acetyl-L-serine + H2O  (cytosol)

25971. MNXR133878_c
   acetate + L-cysteine <-> O-acetyl-L-serine + sulfanediyl group  (cytosol)

25972. MNXR136522_c
   L-homocysteine + O-acetyl-L-serine <-> H(+) + acetate + D-cystathionine  (cytosol)

25973. MNXR132332_c
   N-Acetylchitotriose + H2O <-> acetate + Chitotriose  (cytosol)

25974. MNXR132333_c
   N,N',N'',N'''-tetraacetylchitotetraose + acetate <-> N-Acetylchitotetraose + H2O  (cytosol)

25975. MNXR132334_c
   beta-D-GlcpNAc-(1->4)-beta-D-GlcpNAc-(1->4)-beta-D-GlcpNAc-(1->4)-beta-D-GlcpNAc-(1->4)-beta-D-GlcpNAc + acetate <-> N-Acetylchitopentaose + H2O  (cytosol)

25976. MNXR132335_c
   N-[(3R,4R,5S,6R)-5-[(2S,3R,4R,5S,6R)-3-Acetamido-5-[(2S,3R,4R,5S,6R)-3-acetamido-5-[(2S,3R,4R,5S,6R)-3-acetamido-5-[(2S,3R,4R,5S,6R)-3-acetamido-5-[(2S,3R,4R,5S,6R)-3-acetamido-4,5-dihydroxy-6-(hydroxymethyl)oxan-2-yl]oxy-4-hydroxy-6-(hydroxymethyl)oxan-2-yl]oxy-4-hydroxy-6-(hydroxymethyl)oxan-2-yl]oxy-4-hydroxy-6-(hydroxymethyl)oxan-2-yl]oxy-4-hydroxy-6-(hydroxymethyl)oxan-2-yl]oxy-2,4-dihydroxy-6-(hydroxymethyl)oxan-3-yl]acetamide + acetate <-> N-Acetylchitohexaose + H2O  (cytosol)

25977. MNXR132373_c
   H(+) + deacetyl-7-Aminocephalosporanic acid + acetate <-> (7R)-7-aminocephalosporanate + H2O  (cytosol)

25978. MNXR111051_c
   glutarate + (7R)-7-aminocephalosporanate <-> (7R)-7-(4-carboxybutanamido)cephalosporanate + H2O  (cytosol)

25979. MNXR129406_c
   cefalotin(1-) + H2O <-> (7R)-7-aminocephalosporanate + thien-2-ylacetate  (cytosol)

25980. MNXR129399_c
   H(+) + 7-Amino-8-oxo-3-(pyridin-1-ium-1-ylmethyl)-5-thia-1-azabicyclo[4.2.0]oct-2-ene-2-carboxylate + thien-2-ylacetate <-> cefaloridine + H2O  (cytosol)

25981. MNXR132374_c
   cefalotin(1-) + H2O <-> Deacetylcephalothin + acetate  (cytosol)

25982. MNXR133178_c
   beta-1,4-(N-Acetyl-D-glucosaminyl)-D-glucosamine + acetate <-> beta-1,4-Di-(N-acetyl-D-glucosamine) + H2O  (cytosol)

25983. MNXR133179_c
   beta-1,4-Hexa-(N-acetyl-D-glucosamine) + H2O <-> beta-1,4-Penta-(N-acetyl-D-glucosaminyl)-D-glucosamine + acetate  (cytosol)

25984. MNXR133180_c
   beta-1,4-Penta-(N-acetyl-D-glucosamine) + H2O <-> beta-1,4-Tetra-(N-acetyl-D-glucosaminyl)-D-glucosamine + acetate  (cytosol)

25985. MNXR133181_c
   beta-1,4-Tetra-(N-acetyl-D-glucosamine) + H2O <-> beta-1,4-Tri-(N-acetyl-D-glucosaminyl)-D-glucosamine + acetate  (cytosol)

25986. MNXR133182_c
   beta-1,4-Di-(N-acetyl-D-glucosaminyl)-D-glucosamine + acetate <-> beta-1,4-Tri-(N-acetyl-D-glucosamine) + H2O  (cytosol)

25987. MNXR133365_c
   GDP + acetyl phosphate <-> GTP + acetate  (cytosol)

25988. MNXR133549_c
   H(+) + Thiocholine + acetate <-> Acetylthiocholine + H2O  (cytosol)

25989. MNXR133683_c
   S-Propyl thioacetate + H2O <-> H(+) + acetate + propane-1-thiol  (cytosol)

25990. MNXR133686_c
   2 H(+) + acetate + 4-nitrophenol <-> 4-nitrophenyl acetate + H2O  (cytosol)

25991. MNXR133688_c
   3,3-Dimethylbutanethiol + acetate <-> S-3,3-Dimethylbutyl thioacetate + H2O  (cytosol)

25992. MNXR133691_c
   H(+) + acetate + L-isoleucine <-> N-acetyl-L-isoleucine + H2O  (cytosol)

25993. MNXR133698_c
   H(+) + acetate + L-tyrosine <-> N-acetyl-L-tyrosine + H2O  (cytosol)

25994. MNXR132155_c
   ethanol + N-acetyl-L-tyrosine <-> ethyl N-acetyl-L-tyrosinate + H2O  (cytosol)

25995. MNXR132251_c
   N-Acetyl-L-tyrosine methyl ester + H2O <-> N-acetyl-L-tyrosine + methanol  (cytosol)

25996. MNXR154412_c
   acetyl-CoA + L-tyrosine <-> N-acetyl-L-tyrosine + CoA  (cytosol)

25997. MNXR120986_c
   N-(2,6-diethylphenyl)-2-chloroacetamide + methanol <-> 2-chloro-N-(2,6-diethylphenyl)-N-methylacetamide + H2O  (cytosol)

25998. MNXR120991_c
   2-chloro-N-(2,6-diethylphenyl)-N-hydroxymethylacetamide + a reduced unknown two electron carrier <-> 2-chloro-N-(2,6-diethylphenyl)-N-methylacetamide + Acceptor + H2O  (cytosol)

25999. MNXR118984_c
   CO2 + beta-rhodomycinone + Acceptor + H2O <-> 15-demethoxy-epsilon-rhodomycinone + a reduced unknown two electron carrier + O2  (cytosol)

26000. MNXR118983_c
   CO2 + 15-decarboxymethyl-epsilon-rhodomycinone <-> H(+) + 15-demethoxy-epsilon-rhodomycinone  (cytosol)

26001. MNXR118988_c
   (S)-Tetrahydropapaverine + Acceptor <-> dihydropapaverine + a reduced unknown two electron carrier  (cytosol)

26002. MNXR118989_c
   papaverine + a reduced unknown two electron carrier <-> dihydropapaverine + Acceptor  (cytosol)

26003. MNXR119018_c
   (8E,10S)-10-hydroxy-8-octadecenoate + Acceptor + H2O <-> (8E,10S)-10-hydroperoxy-octadeca-8-enoate + a reduced unknown two electron carrier  (cytosol)

26004. MNXR113903_c
   (8E,10S)-10-hydroperoxy-octadeca-8-enoate <-> (9Z)-octadecenoate + O2  (cytosol)

26005. MNXR101161_c
   H(+) + sn-glycero-3-phospho-(1'-rac-glycerol) + (9Z)-octadecenoate <-> 1-Acyl-sn-glycero-3-phosphoglycerol (n-C18:1) + H2O  (cytosol)

26006. MNXR103009_c
   H(+) + (9Z)-octadecenoate + 1-Acyl-sn-glycero-3-phosphoglycerol (n-C18:1) <-> Phosphatidylglycerol (dioctadec-11-enoyl, n-C18:1) + H2O  (cytosol)

26007. MNXR101182_c
   sn-glycero-3-phospho-(1'-rac-glycerol) + Acyl phosphatidylglycerol (n-C18:1) <-> 2-Acyl-sn-glycero-3-phosphoglycerol (n-C18:1) + Phosphatidylglycerol (dioctadec-11-enoyl, n-C18:1)  (cytosol)

26008. MNXR101196_c
   H(+) + sn-glycero-3-phospho-(1'-rac-glycerol) + (9Z)-octadecenoate <-> 2-Acyl-sn-glycero-3-phosphoglycerol (n-C18:1) + H2O  (cytosol)

26009. MNXR102987_c
   H(+) + (9Z)-octadecenoate + 2-Acyl-sn-glycero-3-phosphoglycerol (n-C18:1) <-> Phosphatidylglycerol (dioctadec-11-enoyl, n-C18:1) + H2O  (cytosol)

26010. MNXR153850_c
   2-Acyl-sn-glycero-3-phosphoglycerol (n-C18:1) + Cis-octadec-11-enoyl-[acyl-carrier protein] (n-C18:1) <-> Phosphatidylglycerol (dioctadec-11-enoyl, n-C18:1) + sulfaniumyl group  (cytosol)

26011. MNXR154598_c
   Lipoprotein acylated C181 + 2-Acyl-sn-glycero-3-phosphoglycerol (n-C18:1) <-> Phosphatidylglycerol (dioctadec-11-enoyl, n-C18:1) + half-cystyl group  (cytosol)

26012. MNXR161049_c
   Phosphatidylglycerol dioctadec 11E enoyl n C181 trans <-> Phosphatidylglycerol (dioctadec-11-enoyl, n-C18:1)  (cytosol)

26013. MNXR162268_c
   2-Acyl-sn-glycero-3-phosphoglycerol (n-C18:1) + vaccenic acid <-> Phosphatidylglycerol (dioctadec-11-enoyl, n-C18:1) + H2O  (cytosol)

26014. MNXR162270_c
   Phosphatidylglycerol (dioctadec-11-enoyl, n-C18:1) + H2O <-> vaccenic acid + 1-Acyl-sn-glycero-3-phosphoglycerol (n-C18:1)  (cytosol)

26015. MNXR157248_c
   H(+) + diphosphate + AMP + (11Z)-octadecenoyl-CoA <-> ATP + CoA + vaccenic acid  (cytosol)

26016. MNXR158282_c
   4 H(+) + CoA + vaccenic acid <-> Vaccenyl coenzyme A + H2O  (cytosol)

26017. MNXR154242_c
   Trans cis octadeca 2 11 dienoyl CoA + FADH2 <-> FAD + Vaccenyl coenzyme A  (cytosol)

26018. MNXR158494_c
   5 H(+) + octadecanoyl-CoA + O2 + NADPH <-> Vaccenyl coenzyme A + NADP(+) + 2 H2O  (cytosol)

26019. MNXR158500_c
   3 H(+) + 3-oxo-(13Z)-eicosenoyl-CoA + CO2 + CoA <-> malonyl-CoA + Vaccenyl coenzyme A  (cytosol)

26020. MNXR113823_c
   H(+) + (S)-1-pyrroline-5-carboxylate + malonyl-CoA + H2O <-> CO2 + CoA + (2S,5S)-5-carboxymethylproline  (cytosol)

26021. MNXR113886_c
   H(+) + diphosphate + AMP + (3S,5S)-carbapenam-3-caboxylate <-> ATP + (2S,5S)-5-carboxymethylproline  (cytosol)

26022. MNXR133185_c
   Carboxymethylproline-CoA + H2O <-> CoA + (2S,5S)-5-carboxymethylproline  (cytosol)

26023. MNXR114140_c
   malonyl-CoA + a very-long-chain acyl-CoA <-> CO2 + a very-long-chain 3-oxoacyl-CoA + CoA  (cytosol)

26024. MNXR169265_c
   a very-long-chain 3-oxoacyl-CoA + NADPH <-> NADP(+) + a (3R)-3-hydroxyacyl-CoA  (cytosol)

26025. MNXR130063_c
   4-Methoxyphenylglyoxal + NADPH <-> 4-Methoxybenzoyl methanol + NADP(+)  (cytosol)

26026. MNXR130064_c
   nonan-1-ol + NADP(+) <-> H(+) + nonanal + NADPH  (cytosol)

26027. MNXR131477_c
   H(+) + NADH + nonanal <-> nonan-1-ol + NAD(+)  (cytosol)

26028. MNXR168459_c
   hexadecanoyl-CoA + nonan-1-ol <-> nonyl hexadecanoate + CoA  (cytosol)

26029. MNXR122800_c
   H(+) + NADH + (3R)-3-isopropenyl-6-oxoheptanoate <-> (3R,6R)-6-hydroxy-3-isopropenylheptanoate + NAD(+)  (cytosol)

26030. MNXR110211_c
   (3R,6R)-6-hydroxy-3-isopropenylheptanoate <-> (3R)-3-isopropenyl-6-oxoheptanoate  (cytosol)

26031. MNXR112820_c
   H(+) + (3R)-3-isopropenyl-6-oxoheptanoate <-> (4R,7R)-7-hydroxy-4-isopropenyl-7-methyloxepan-2-one  (cytosol)

26032. MNXR149559_c
   ATP + (3R)-3-isopropenyl-6-oxoheptanoate + CoA <-> ADP + (3R)-3-isopropenyl-6-oxoheptanoyl-CoA + phosphate + H2O  (cytosol)

26033. MNXR149560_c
   4 H(+) + ATP + (3R)-3-isopropenyl-6-oxoheptanoate + CoA <-> ADP + (3R)-3-isopropenyl-6-oxoheptanoyl-CoA + phosphate  (cytosol)

26034. MNXR149604_c
   diphosphate + (3R)-3-isopropenyl-6-oxoheptanoyl-CoA + AMP + H2O <-> ATP + (3R)-3-isopropenyl-6-oxoheptanoate + CoA  (cytosol)

26035. MNXR149605_c
   diphosphate + (3R)-3-isopropenyl-6-oxoheptanoyl-CoA + AMP <-> 4 H(+) + ATP + (3R)-3-isopropenyl-6-oxoheptanoate + CoA  (cytosol)

26036. MNXR181717_c
   (6E)-8-oxogeranial + NADP(+) + H2O <-> (3R)-3-isopropenyl-6-oxoheptanoate + NADPH  (cytosol)

26037. MNXR181718_c
   NADH + (3R)-3-isopropenyl-6-oxoheptanoate <-> (6E)-8-oxogeranial + NAD(+) + H2O  (cytosol)

26038. MNXR171202_c
   H(+) + NADH + (6E)-8-oxogeranial <-> (6E)-8-hydroxygeranial + NAD(+)  (cytosol)

26039. MNXR131644_c
   2 (6E)-8-hydroxygeraniol + 2 NADP(+) <-> 2 H(+) + (6E)-8-hydroxygeranial + (6E)-8-oxogeraniol + 2 NADPH  (cytosol)

26040. MNXR150688_c
   (6E)-8-hydroxygeraniol + NADP(+) <-> H(+) + (6E)-8-hydroxygeranial + NADPH  (cytosol)

26041. MNXR171203_c
   H(+) + NADH + (6E)-8-hydroxygeranial <-> (6E)-8-hydroxygeraniol + NAD(+)  (cytosol)

26042. MNXR150419_c
   (6E)-8-hydroxygeraniol + Oxidized flavoprotein + H2O <-> Reduced flavoprotein + O2 + (2E)-geraniol  (cytosol)

26043. MNXR150205_c
   Reduced flavoprotein + codeine + O2 <-> Oxidized flavoprotein + formaldehyde + norcodeine + H2O  (cytosol)

26044. MNXR150207_c
   morphine + Reduced flavoprotein + O2 <-> Oxidized flavoprotein + formaldehyde + Normorphine + H2O  (cytosol)

26045. MNXR150332_c
   NADP(+) + Reduced flavoprotein <-> Oxidized flavoprotein + NADPH  (cytosol)

26046. MNXR150436_c
   7-oxatyphasterol + Oxidized flavoprotein + H2O <-> Reduced flavoprotein + O2 + typhasterol  (cytosol)

26047. MNXR173546_c
   N(6)-dimethylallyladenine + Reduced flavoprotein + O2 <-> Oxidized flavoprotein + trans-zeatin + H2O  (cytosol)

26048. MNXR182871_c
   glycolate + Oxidized flavoprotein + H2O <-> Reduced flavoprotein + O2 + Fatty acid  (cytosol)

26049. MNXR183185_c
   Reduced flavoprotein + 6-deoxocastasterone + O2 <-> Oxidized flavoprotein + 6alpha-hydroxy-6-deoxocastasterone + H2O  (cytosol)

26050. MNXR183186_c
   Reduced flavoprotein + O2 + 6alpha-hydroxy-6-deoxocastasterone <-> Oxidized flavoprotein + castasterone + 2 H2O  (cytosol)

26051. MNXR183187_c
   2 Reduced flavoprotein + 6-deoxoteasterone + 2 O2 <-> 2 Oxidized flavoprotein + teasterone + 3 H2O  (cytosol)

26052. MNXR183188_c
   2 Reduced flavoprotein + 3-dehydro-6-deoxoteasterone + 2 O2 <-> 2 Oxidized flavoprotein + 3-dehydroteasterone + 3 H2O  (cytosol)

26053. MNXR183189_c
   2 Reduced flavoprotein + 6-deoxotyphasterol + 2 O2 <-> 2 Oxidized flavoprotein + typhasterol + 3 H2O  (cytosol)

26054. MNXR183427_c
   testosterone + 3 Reduced flavoprotein + 3 O2 <-> formate + 3 Oxidized flavoprotein + 17beta-estradiol + 4 H2O  (cytosol)

26055. MNXR134312_c
   formate + NADP(+) + estrone + H2O <-> 19-oxo-androst-4-ene-3,17-dione + O2 + NADPH  (cytosol)

26056. MNXR134471_c
   NADP(+) + 19-oxo-androst-4-ene-3,17-dione <-> NADPH + 19-hydroxyandrost-4-ene-3,17-dione  (cytosol)

26057. MNXR134287_c
   H(+) + androst-4-ene-3,17-dione + O2 + NADPH <-> NADP(+) + 19-hydroxyandrost-4-ene-3,17-dione + H2O  (cytosol)

26058. MNXR130066_c
   4-Benzoyloxybenzoyl methanol + NADP(+) <-> 4-Benzoyloxyphenylglyoxal + NADPH  (cytosol)

26059. MNXR130067_c
   compound 0280197 + NADP(+) <-> H(+) + NADPH + 2,2-dimethylpropanal  (cytosol)

26060. MNXR194810_c
   cyanide + 2,2-dimethylpropanal <-> (R)-2-Hydroxy-3,3-dimethylbutanenitrile  (cytosol)

26061. MNXR130069_c
   4-Hydroxynonenol + NADP(+) <-> H(+) + NADPH + (E)-4-hydroxynon-2-enal  (cytosol)

26062. MNXR103891_c
   3,4-Epoxynonanal <-> (E)-4-hydroxynon-2-enal  (cytosol)

26063. MNXR133372_c
   H(+) + 4-hydroxynon-2-enoic acid + NADPH <-> NADP(+) + (E)-4-hydroxynon-2-enal + H2O  (cytosol)

26064. MNXR130070_c
   H(+) + formaldehyde + NADPH <-> NADP(+) + methanol  (cytosol)

26065. MNXR130072_c
   2,4,6-Trimethylbenzoyl methanol + NADP(+) <-> H(+) + 2,4,6-trimethylphenylglyoxal + NADPH  (cytosol)

26066. MNXR130098_c
   2,4,6-Trimethyl-S-mandelylglutathione <-> 2,4,6-trimethylphenylglyoxal + glutathione  (cytosol)

26067. MNXR129706_c
   (R)-S-Mandeloylglutathione + H2O <-> (R)-mandelate + glutathione  (cytosol)

26068. MNXR129715_c
   S-Acetoacetylglutathione + H2O <-> glutathione + acetoacetate  (cytosol)

26069. MNXR129721_c
   S-Bromomethyl glutathione + bromide <-> dibromomethane + glutathione  (cytosol)

26070. MNXR129724_c
   Glycolylate + glutathione <-> S-Glycolylglutathione + H2O  (cytosol)

26071. MNXR129785_c
   Lactoylglutathione + H2O <-> 2 H(+) + glutathione + (R)-lactate  (cytosol)

26072. MNXR129811_c
   S-(4-Nitrophenyl-2-oxa-1,3-diazole)glutathione + chloride <-> 4-chloro-7-nitrobenzofurazan + glutathione  (cytosol)

26073. MNXR129812_c
   4-Nitrocinnamaldehyde + glutathione <-> 4-Nitrocinnamaldehyde glutathione conjugate  (cytosol)

26074. MNXR129814_c
   S-(4-Ethylpyridine)glutathione <-> 4-vinylpyridine + glutathione  (cytosol)

26075. MNXR130036_c
   2-Hydroxy-3-(S-glutathionyl)propylphosphonate <-> (1R,2S)-epoxypropylphosphonate + glutathione  (cytosol)

26076. MNXR112355_c
   (1R,2S)-epoxypropylphosphonate + 2 H2O <-> H2O2 + (S)-2-hydroxypropylphosphonate  (cytosol)

26077. MNXR134519_c
   (1R,2S)-epoxypropylphosphonate + H2O2 <-> (S)-2-hydroxypropylphosphonate + O2  (cytosol)

26078. MNXR135409_c
   methylcob(III)alamin + phosphonoacetaldehyde <-> (S)-2-hydroxypropylphosphonate + Vitamin B12  (cytosol)

26079. MNXR136709_c
   Aquacobalamin + (S)-2-hydroxypropylphosphonate <-> H(+) + methylcob(III)alamin + phosphonoacetaldehyde + H2O  (cytosol)

26080. MNXR171941_c
   cob(I)alamin--[alkylcobalamin reductase] + S-methyl glutathione <-> apo--[alkylcobalamin reductase] + glutathione + methylcob(III)alamin  (cytosol)

26081. MNXR167863_c
   cob(I)alamin--[alkylcobalamin reductase] + an S-substituted glutathione <-> apo--[alkylcobalamin reductase] + glutathione + an R-cob(III)alamin  (cytosol)

26082. MNXR171942_c
   cob(I)alamin--[alkylcobalamin reductase] + S-adenosylglutathione <-> apo--[alkylcobalamin reductase] + adenosylcob(III)alamin + glutathione  (cytosol)

26083. MNXR126347_c
   adenosylcob(III)alamin + triphosphate <-> cob(I)alamin + ATP  (cytosol)

26084. MNXR131614_c
   GTP + cob(I)alamin <-> Guanosylcobalamin + triphosphate  (cytosol)

26085. MNXR107549_c
   2 H(+) + triphosphate <-> trimetaphosphate + H2O  (cytosol)

26086. MNXR115223_c
   diphosphate + a phosphorylated microsomal-membrane-protein <-> Microsomal-membrane protein + triphosphate  (cytosol)

26087. MNXR108802_c
   diphosphate + Microsomal-membrane protein <-> phosphate + O-Phospho-microsomal-membrane protein  (cytosol)

26088. MNXR130508_c
   diphosphate + beta-D-fructose 1,6-bisphosphate <-> triphosphate + keto-D-fructose 6-phosphate  (cytosol)

26089. MNXR131193_c
   adenosylcob(III)alamin + triphosphate <-> cob(II)alamin + ATP  (cytosol)

26090. MNXR134194_c
   NADH + 2 Vitamin B12 <-> 2 cob(II)alamin + NAD(+)  (cytosol)

26091. MNXR134198_c
   2 cob(II)alamin + NADP(+) <-> 2 Vitamin B12 + NADPH  (cytosol)

26092. MNXR134342_c
   cob(I)alamin + NADP(+) + hydrogen cyanide <-> Vitamin B12 + NADPH  (cytosol)

26093. MNXR146846_c
   NADH + 2 aquacob(III)alamin <-> H(+) + 2 cob(II)alamin + NAD(+) + 2 H2O  (cytosol)

26094. MNXR146855_c
   H(+) + 2 cob(II)alamin + NADP(+) + 2 H2O <-> 2 aquacob(III)alamin + NADPH  (cytosol)

26095. MNXR192586_c
   2 cob(II)alamin + A + 2 H2O <-> AH2 + 2 aquacob(III)alamin  (cytosol)

26096. MNXR168203_c
   S-(hercyn-2-yl)-L-cysteine S-oxide + AH2 <-> pyruvate + A + NH4(+) + ergothioneine  (cytosol)

26097. MNXR133402_c
   3-Deoxy-L-manno-octulosonate <-> pyruvate + aldehydo-L-arabinose  (cytosol)

26098. MNXR133420_c
   N-Acetyl-L-neuraminate <-> pyruvate + N-Acetyl-D-mannosamine  (cytosol)

26099. MNXR133424_c
   mercaptoethanol + 2-oxo-3-sulfanylpropanoate <-> Unknown + pyruvate  (cytosol)

26100. MNXR130224_c
   Unknown <-> Benzyloxycarbonyl-val-arg-4-methylcoumarin-7-ylamide + H2O  (cytosol)

26101. MNXR130247_c
   Unknown + NADPH <-> tert-butanol + NADP(+)  (cytosol)

26102. MNXR130314_c
   tert-butanol + Glutaredoxin (oxidized) + H2O <-> Glutaredoxin (reduced) + tert-butyl hydroperoxide  (cytosol)

26103. MNXR129506_c
   N-Acetyl-L-methionine-N-methylamide + Glutaredoxin (oxidized) + H2O <-> N-Acetyl-L-methionine-R,S-sulfoxide-N-methylamide + Glutaredoxin (reduced)  (cytosol)

26104. MNXR130313_c
   Glutaredoxin (oxidized) + 2-phenylpropan-2-ol + H2O <-> Glutaredoxin (reduced) + cumene hydroperoxide  (cytosol)

26105. MNXR145126_c
   2 glutathione + Glutaredoxin (oxidized) <-> glutathione disulfide + Glutaredoxin (reduced)  (cytosol)

26106. MNXR131080_c
   Unknown + glutathione disulfide + 2 H2O <-> (beta-(13-Hydroperoxy-cis-9, trans-11-octadecadienoyl)-gamma-palmitoyl)-L-alpha-phosphatidylcholine + 2 glutathione  (cytosol)

26107. MNXR130040_c
   S-Mandelylglutathione <-> glutathione + Phenylglyoxal  (cytosol)

26108. MNXR130083_c
   4-Phenylphenylglyoxal + glutathione <-> 4-Phenyl-S-mandelylglutathione  (cytosol)

26109. MNXR130170_c
   beta-Ethoxy-alpha-D-hydroxybutyrate + glutathione <-> S-(beta-Ethoxy-alpha-D-hydroxybutyryl)glutathione + H2O  (cytosol)

26110. MNXR130171_c
   propanoate + glutathione <-> S-Propionylglutathione + H2O  (cytosol)

26111. MNXR130237_c
   Ketoprofenyl-acyl-CoA + glutathione <-> Ketoprofenyl-S-acyl-glutathione + CoA  (cytosol)

26112. MNXR130869_c
   2,4-Dimethylphenylglyoxal + glutathione <-> 2,4-Dimethyl-S-mandelylglutathione  (cytosol)

26113. MNXR130870_c
   3-Methoxyphenylglyoxal + glutathione <-> 3-Methoxy-S-mandelylglutathione  (cytosol)

26114. MNXR130871_c
   4-Methoxyphenylglyoxal + glutathione <-> 4-Methoxy-S-mandelylglutathione  (cytosol)

26115. MNXR130872_c
   4-Methylphenylglyoxal + glutathione <-> 4-Methyl-S-mandelylglutathione  (cytosol)

26116. MNXR130873_c
   4-Bromophenylglyoxal + glutathione <-> 4-Bromo-S-mandelylglutathione  (cytosol)

26117. MNXR130874_c
   p-Hydroxy-S-mandelylglutathione <-> compound 0064677 + glutathione  (cytosol)

26118. MNXR130875_c
   3-Ethoxy-2-hydroxybutanoylglutathione <-> 1,1-dihydroxy-3-ethoxy-2-butanone + glutathione  (cytosol)

26119. MNXR131537_c
   DCNB (3,4-Dichloronitrobenzene) + glutathione <-> S-(2-Chloro-4-nitrophenyl)glutathione + chloride  (cytosol)

26120. MNXR129784_c
   H(+) + glycidol + chloride <-> 3-chloropropane-1,2-diol  (cytosol)

26121. MNXR129810_c
   compound 0040741 <-> H(+) + epichlorohydrin + chloride  (cytosol)

26122. MNXR129823_c
   2 Monochlorodimedone + H2O2 + 2 chloride <-> 2 Dichlorodimedon + 2 H2O  (cytosol)

26123. MNXR133316_c
   1,2,3-Trichloropropane + H2O <-> H(+) + compound 0040741 + chloride  (cytosol)

26124. MNXR133320_c
   1,3-dichloropropane + H2O <-> H(+) + compound 0040745 + chloride  (cytosol)

26125. MNXR133322_c
   compound 0050183 + H2O <-> H(+) + 1-propanol + chloride  (cytosol)

26126. MNXR130865_c
   Propyl 4-aminobenzoate + H2O <-> 4-aminobenzoate + 1-propanol  (cytosol)

26127. MNXR130864_c
   H(+) + ethanol + 4-aminobenzoate <-> benzocaine + H2O  (cytosol)

26128. MNXR130866_c
   H(+) + butan-1-ol + 4-aminobenzoate <-> butamben + H2O  (cytosol)

26129. MNXR151978_c
   diphosphate + 7,8-dihydropteroate <-> 4-aminobenzoate + (2-amino-4-hydroxy-7,8-dihydropteridin-6-yl)methyl-trihydrogen-diphosphate  (cytosol)

26130. MNXR154000_c
   4-aminobenzoyl-glutamate + H2O <-> 4-aminobenzoate + L-glutamate  (cytosol)

26131. MNXR155472_c
   4-aminobenzoate-glutamate + H2O <-> D-glutamate + 4-aminobenzoate  (cytosol)

26132. MNXR147369_c
   D-glutamate + Peptide <-> N(5)-D-glutamino group  (cytosol)

26133. MNXR147931_c
   D-glutamine <-> N(5)-D-glutamino group  (cytosol)

26134. MNXR148500_c
   5-L-Glutamyl-D-glutamyl-peptide + NH4(+) <-> L-glutamine + N(5)-D-glutamino group  (cytosol)

26135. MNXR134183_c
   2-oxoglutaramate + NH4(+) + H2O2 <-> L-glutamine + O2 + H2O  (cytosol)

26136. MNXR134596_c
   2 ATP + 2 L-glutamine + cob(II)yrinate + 2 H2O <-> 2 L-glutamate + cob(II)yrinate a,c diamide  (cytosol)

26137. MNXR133282_c
   L-gamma-Glutamyl-L-norvaline + ADP + phosphate <-> ATP + L-2-aminopentanoate + L-glutamate  (cytosol)

26138. MNXR167871_c
   H(+) + 2-aminopentanenitrile + 2 H2O <-> L-2-aminopentanoate + NH4(+)  (cytosol)

26139. MNXR194551_c
   kynurenate + L-2-aminopentanoate + H2O <-> 2-oxopentanoate + L-kynurenine  (cytosol)

26140. MNXR134068_c
   H(+) + NADH + 2-oxopentanoate <-> 2-hydroxypentanoate + NAD(+)  (cytosol)

26141. MNXR130265_c
   acetoacetyl-CoA + 2-hydroxypentanoate <-> 2-Hydroxypentanoyl-CoA + acetoacetate  (cytosol)

26142. MNXR130258_c
   propanoate + acetoacetyl-CoA <-> propanoyl-CoA + acetoacetate  (cytosol)

26143. MNXR131690_c
   propanoate + (2E)-glutaconyl-CoA <-> propanoyl-CoA + trans-glutaconate  (cytosol)

26144. MNXR133937_c
   tetradecanoyl-CoA + propanoyl-CoA <-> 3-Oxo-2-methylpalmitoyl-CoA + CoA  (cytosol)

26145. MNXR134240_c
   2-hydroxyglutarate <-> propanoyl-CoA + glyoxylate  (cytosol)

26146. MNXR134477_c
   3alpha,7alpha-dihydroxy-24-oxo-5beta-cholestanoyl CoA + CoA <-> propanoyl-CoA + Chenodeoxyglycocholoyl-CoA  (cytosol)

26147. MNXR134650_c
   2 malonyl-CoA + propanoyl-CoA + 5 methylmalonyl-CoA <-> 7 CO2 + 8 CoA + tylactone  (cytosol)

26148. MNXR173491_c
   15 H(+) + (2S)-ethylmalonyl-CoA + 2 malonyl-CoA + 7 NADPH + 5 (R)-methylmalonyl-CoA <-> 8 CO2 + 7 NADP(+) + 8 CoA + tylactone + 3 H2O  (cytosol)

26149. MNXR130074_c
   H(+) + 2-Methylpentanal + NADPH <-> 2-Methylpentanol + NADP(+)  (cytosol)

26150. MNXR130075_c
   H(+) + 4-Bromobenzaldehyde + NADPH <-> 4-Bromobenzyl alcohol + NADP(+)  (cytosol)

26151. MNXR130062_c
   H(+) + NADH + 4-Bromobenzaldehyde <-> 4-Bromobenzyl alcohol + NAD(+)  (cytosol)

26152. MNXR122811_c
   H(+) + NADH + (3S)-3-isopropenyl-6-oxoheptanoate <-> (3S,6R)-6-hydroxy-3-isopropenylheptanoate + NAD(+)  (cytosol)

26153. MNXR181721_c
   (6E)-8-oxogeranial + NADP(+) + H2O <-> (3S,6R)-6-hydroxy-3-isopropenylheptanoate + NADPH  (cytosol)

26154. MNXR181722_c
   NADH + (3S,6R)-6-hydroxy-3-isopropenylheptanoate <-> (6E)-8-oxogeranial + NAD(+) + H2O  (cytosol)

26155. MNXR171204_c
   H(+) + NADH + (6E)-8-oxogeranial <-> (6E)-8-oxogeraniol + NAD(+)  (cytosol)

26156. MNXR150690_c
   (6E)-8-hydroxygeraniol + NADP(+) <-> H(+) + (6E)-8-oxogeraniol + NADPH  (cytosol)

26157. MNXR171205_c
   H(+) + NADH + (6E)-8-oxogeraniol <-> (6E)-8-hydroxygeraniol + NAD(+)  (cytosol)

26158. MNXR177113_c
   (6E)-8-hydroxygeraniol + NADP(+) + H2O <-> H(+) + O2 + NADPH + (2E)-geraniol  (cytosol)

26159. MNXR170335_c
   linalool <-> (2E)-geraniol  (cytosol)

26160. MNXR180052_c
   diphosphate + (2E)-geraniol <-> (2E)-geranyl phosphate + H2O  (cytosol)

26161. MNXR114844_c
   (2E)-geranyl diphosphate + H2O <-> H(+) + (2E)-geranyl phosphate + phosphate  (cytosol)

26162. MNXR179461_c
   diphosphate + (S)-alpha-terpineol <-> (2E)-geranyl phosphate  (cytosol)

26163. MNXR180163_c
   diphosphate + (2E,6E)-farnesyl diphosphate <-> (2E)-geranyl phosphate + isopentenyl diphosphate  (cytosol)

26164. MNXR180965_c
   diphosphate + sabinene <-> (2E)-geranyl phosphate  (cytosol)

26165. MNXR180966_c
   diphosphate + (E)-beta-ocimene <-> (2E)-geranyl phosphate  (cytosol)

26166. MNXR180967_c
   diphosphate + (Z)-beta-ocimene <-> (2E)-geranyl phosphate  (cytosol)

26167. MNXR180968_c
   diphosphate + (2E)-geranyl phosphate <-> dimethylallyl diphosphate + isopentenyl diphosphate  (cytosol)

26168. MNXR145311_c
   oxidized coenzyme F420-2 + NADPH + isopentenyl diphosphate <-> dimethylallyl diphosphate + NADP(+) + Coenzyme ferredoxin 420-2 (reduced)  (cytosol)

26169. MNXR147165_c
   diphosphate + tRNA containing 6-isopentenyladenosine <-> dimethylallyl diphosphate + tRNA  (cytosol)

26170. MNXR147389_c
   diphosphate + 4-(3-methylbut-2-enyl)-L-tryptophan <-> dimethylallyl diphosphate + L-tryptophan  (cytosol)

26171. MNXR150775_c
   Fumigaclavine A + dimethylallyl diphosphate <-> diphosphate + Fumigaclavine C  (cytosol)

26172. MNXR150817_c
   Lolitriol + dimethylallyl diphosphate <-> diphosphate + Lolitrem E  (cytosol)

26173. MNXR150813_c
   H(+) + Lolitrem E + O2 + NADPH <-> Lolitrem B + NADP(+) + 2 H2O  (cytosol)

26174. MNXR130076_c
   3-Methoxyphenylglyoxal + NADPH <-> 3-Methoxybenzoyl methanol + NADP(+)  (cytosol)

26175. MNXR130077_c
   H(+) + 4-Phenylphenylglyoxal + NADPH <-> 4-Phenylbenzoyl methanol + NADP(+)  (cytosol)

26176. MNXR130078_c
   piconol + NADP(+) <-> H(+) + 2-formylpyridine + NADPH  (cytosol)

26177. MNXR133298_c
   H(+) + 2-Pyridinemethanamine + O2 + H2O <-> 2-formylpyridine + NH4(+) + H2O2  (cytosol)

26178. MNXR130807_c
   D-alpha-aminobutyric acid + NH4(+) <-> D-2-Aminobutyric acid amide + H2O  (cytosol)

26179. MNXR130808_c
   D-Serine amide + H2O <-> D-serine + NH4(+)  (cytosol)

26180. MNXR133343_c
   D-alanine + D-serine <-> D-Seryl-D-alanine + H2O  (cytosol)

26181. MNXR133446_c
   3-hydroxypyruvate + NH4(+) + H2O2 <-> D-serine + O2 + H2O  (cytosol)

26182. MNXR133989_c
   succinyl-CoA + D-serine <-> N-Succinyl-D-serine + CoA  (cytosol)

26183. MNXR134017_c
   N-Succinyl-D-serine <-> Succinylserine  (cytosol)

26184. MNXR147885_c
   D-lombricine + ornithine <-> D-serine + arginine  (cytosol)

26185. MNXR147886_c
   D-lombricine + L-ornithine <-> D-serine + L-arginine  (cytosol)

26186. MNXR155468_c
   2 H(+) + FADH2 + 3-hydroxypyruvate + NH4(+) <-> FAD + D-serine + H2O  (cytosol)

26187. MNXR173317_c
   D-ornithine + D-lombricine <-> D-arginine + D-serine  (cytosol)

26188. MNXR173358_c
   beta-alanine + D-arginine <-> beta-alanyl-L-arginine + H2O  (cytosol)

26189. MNXR148461_c
   H(+) + beta-alanine + arginine <-> beta-alanyl-L-arginine + H2O  (cytosol)

26190. MNXR148462_c
   beta-alanine + L-arginine <-> beta-alanyl-L-arginine + H2O  (cytosol)

26191. MNXR97150_c
   5-guanidino-2-oxopentanoate + NH4(+) + H2O2 <-> D-arginine + O2 + H2O  (cytosol)